One subsystem of Path2Models BMID000000142072, a genome-scale metabolic model of Streptococcus gallolyticus (strain ATCC 43143 / F-1867): 2 reactions and 2 genes.
The model assigns no subsystems; reactions are grouped by the KEGG pathway of their KEGG reaction, so a group may be only a fragment of its pathway. Arrows are two-way because the pipeline did not curate directions.

1. Phosphonoacetate phosphonohydrolase, EC 3.11.1.2
   H2O + hydrogen phosphonatoacetate(2-) <=> H(+) + acetate + phosphate  (intracellular)
   Genes: SGGB_0986

2. acetyl-CoA:demethylphosphinothricin N-acetyltransferase, EC 2.3.1.-
   H(+) + CoA + N-acetyl demethylphosphinothricin <=> acetyl-CoA(4-) + demethyl-phosphinothricin  (intracellular)
   Genes: SGGB_0486

Genes: SGGB_0986, SGGB_0486

Subsystem: Phosphonate and phosphinate metabolism